PS (uditakankananonononono/mega27-02-virtual-cell): Murein Biosynthesis
Organism: an organism or community that the file does not name
16 reactions and 12 genes.
The model file names no subsystems; reactions are grouped by the subsystem or pathway that their identifiers have in BiGG, VMH, KEGG or MetaCyc, so a group may be only a fragment of its pathway.

- N-Acetyl-D-mannosamine + H2O + Phosphoenolpyruvate <=> N-Acetylneuraminate + Phosphate in the cytosol. N-Acetylneuraminate pyruvate-lyase (EC 2.5.1.56), encoded by Dsui_0079.
- 2 Undecaprenyl-diphospho-N-acetylmuramoyl-(N-acetylglucosamine)-L-ala-D-glu-meso-2,6-diaminopimeloyl-D-ala-D-ala [cytosol] => 2 H+ [cytosol] + Two linked disacharide pentapeptide murein units (uncrosslinked, middle of chain) [periplasm] + 2 Undecaprenyl diphosphate [cytosol]. Murein polymerizing transglycosylase, encoded by Dsui_1186 or Dsui_2770 or Dsui_2787 or Dsui_3255 or (Dsui_0238 and Dsui_3255) or (Dsui_2770 and Dsui_3255) or (Dsui_2787 and Dsui_3255) or (Dsui_0238 and Dsui_0442 and Dsui_3255) or (Dsui_0238 and Dsui_1186 and Dsui_3255) or (Dsui_0238 and Dsui_2770 and Dsui_3255) or (Dsui_0238 and Dsui_2787 and Dsui_3255).
- Two linked disacharide pentapeptide murein units (uncrosslinked, middle of chain) => D-Alanine + Two disacharide linked murein units, pentapeptide crosslinked tetrapeptide (A2pm->D-ala) (middle of chain) in the periplasm. Murein crosslinking transpeptidase 1A:(A2pm->D-ala) (periplasm), encoded by Dsui_0243 or Dsui_0891 or Dsui_1186 or Dsui_2787 or (Dsui_0243 and Dsui_0891) or (Dsui_0243 and Dsui_0891 and Dsui_2787).
- H2O + Two disacharide linked murein units, pentapeptide crosslinked tetrapeptide (A2pm->D-ala) (middle of chain) => D-Alanine + Two disacharide linked murein units, tetrapeptide corsslinked tetrapeptide (A2pm->D-ala) (middle of chain) in the periplasm. Murein D,D-carboxypeptidase (murein5px4p) (periplasm) (EC 3.4.16.4), encoded by Dsui_0294 or Dsui_0899.
- H2O + Two disacharide linked murein units, pentapeptide crosslinked tetrapeptide (A2pm->D-ala) (middle of chain) => D-Alanyl-D-alanine + Two disacharide linked murein units, tripeptide crosslinked tetrapeptide (A2pm->D-ala) (middle of chain) in the periplasm. Murein L,D-carboxypeptidase (murein5px4p) (periplasm) (EC 3.4.17.13), encoded by Dsui_2660.
- Two linked disacharide pentapeptide murein units (uncrosslinked, middle of chain) => D-Alanyl-D-alanine + Two disacharide linked murein units, pentapeptide corsslinked tripeptide (A2pm->A2pm) (middle of chain) in the periplasm. Murein crosslinking transpeptidase 1B:(A2pm->A2pm) (periplasm), encoded by Dsui_1186 or Dsui_2787.
- H2O + Two disacharide linked murein units, pentapeptide corsslinked tripeptide (A2pm->A2pm) (middle of chain) => D-Alanyl-D-alanine + Two disacharide linked murein units, tripeptide crosslinked tripeptide (A2pm->A2pm) (middle of chain) in the periplasm. Murein L,D-carboxypeptidase (murein5px3p) (periplasm) (EC 3.4.17.13), encoded by Dsui_2660.
- H2O + Two linked disacharide pentapeptide murein units (uncrosslinked, middle of chain) => D-Alanine + Two linked disacharide pentapeptide and tetrapeptide murein units (uncrosslinked, middle of chain) in the periplasm. Murein D,D-carboxypeptidase (murein5p5p) (periplasm) (EC 3.4.16.4), encoded by Dsui_0294 or Dsui_0899.
- H2O + Two linked disacharide pentapeptide and tetrapeptide murein units (uncrosslinked, middle of chain) => D-Alanine + Two linked disacharide tetrapeptide murein units (uncrosslinked, middle of chain) in the periplasm. Murein D,D-carboxypeptidase (murein5p4p) (periplasm) (EC 3.4.16.4), encoded by Dsui_0294 or Dsui_0899.
- H2O + Two linked disacharide tetrapeptide murein units (uncrosslinked, middle of chain) => D-Alanine + Two linked disacharide tetrapeptide and tripeptide murein units (uncrosslinked, middle of chain) in the periplasm. Murein L,D-carboxypeptidase (murein4p4p) (periplasm) (EC 3.4.17.13), encoded by Dsui_2660.
- H2O + Two linked disacharide tetrapeptide and tripeptide murein units (uncrosslinked, middle of chain) => D-Alanine + Two linked disacharide tripeptide murein units (uncrosslinked, middle of chain) in the periplasm. Murein L,D-carboxypeptidase (murein4p3p) (periplasm) (EC 3.4.17.13), encoded by Dsui_2660.
- H2O + Two linked disacharide pentapeptide murein units (uncrosslinked, middle of chain) => D-Alanyl-D-alanine + Two linked disacharide pentapeptide and tripeptide murein units (uncrosslinked, middle of chain) in the periplasm. Murein L,D-carboxypeptidase (murein5p5p) (periplasm) (EC 3.4.17.13), encoded by Dsui_2660.
- H2O + Two linked disacharide pentapeptide and tripeptide murein units (uncrosslinked, middle of chain) => D-Alanine + Two linked disacharide tetrapeptide and tripeptide murein units (uncrosslinked, middle of chain) in the periplasm. Murein D,D-carboxypeptidase (murein5p3p) (periplasm) (EC 3.4.16.4), encoded by Dsui_0294 or Dsui_0899.
- Two linked disacharide pentapeptide murein units (uncrosslinked, middle of chain) [periplasm] + Undecaprenyl-diphospho-N-acetylmuramoyl-(N-acetylglucosamine)-L-ala-D-glu-meso-2,6-diaminopimeloyl-D-ala-D-ala [cytosol] => H+ [cytosol] + Three linked disacharide pentapeptide murein units (uncrosslinked, middle of chain) [periplasm] + Undecaprenyl diphosphate [cytosol]. Murein polymerizing transglycosylase 2 (three linked units), encoded by Dsui_1186 or Dsui_2770 or Dsui_2787 or Dsui_3255 or (Dsui_0238 and Dsui_3255) or (Dsui_2770 and Dsui_3255) or (Dsui_2787 and Dsui_3255) or (Dsui_0238 and Dsui_0442 and Dsui_3255) or (Dsui_0238 and Dsui_1186 and Dsui_3255) or (Dsui_0238 and Dsui_2770 and Dsui_3255) or (Dsui_0238 and Dsui_2787 and Dsui_3255).
- Three linked disacharide pentapeptide murein units (uncrosslinked, middle of chain) => 2 D-Alanine + Three disacharide linked murein units (pentapeptide crosslinked tetrapeptide (A2pm->D-ala) tetrapeptide corsslinked tetrapeptide (A2pm->D-ala)) (middle of chain) in the periplasm. Murein crosslinking transpeptidase 1A:(A2pm->D-ala) (periplasm), encoded by Dsui_0243 or Dsui_0891 or Dsui_1186 or Dsui_2787 or (Dsui_0243 and Dsui_0891) or (Dsui_0243 and Dsui_0891 and Dsui_2787).
- H2O + Three disacharide linked murein units (pentapeptide crosslinked tetrapeptide (A2pm->D-ala) tetrapeptide corsslinked tetrapeptide (A2pm->D-ala)) (middle of chain) => D-Alanine + Three disacharide linked murein units (tetrapeptide crosslinked tetrapeptide (A2pm->D-ala) & tetrapeptide corsslinked tetrapeptide (A2pm->D-ala)) (middle of chain) in the periplasm. Murein D,D-carboxypeptidase (murein5px4px4p) (periplasm) (EC 3.4.16.4), encoded by Dsui_0294 or Dsui_0899.

Genes: Dsui_0079, Dsui_0243, Dsui_0891, Dsui_1186, Dsui_2787, Dsui_0294, Dsui_0899, Dsui_2660, Dsui_2770, Dsui_3255, Dsui_0238, Dsui_0442